Pantothenate and CoA biosynthesis in Chlamydia caviae GPIC
Subsystem of KBase model GCF_000007605.1, a genome-scale metabolic model of Chlamydia caviae GPIC. It holds 11 reactions and 2 genes.
The model file names no subsystems; reactions are grouped by the subsystem or pathway that their identifiers have in BiGG, VMH, KEGG or MetaCyc, so a group may be only a fragment of its pathway.

- CoA + apo-ACP <-> Adenosine 3-5-bisphosphate + ACP in the cytosol. CoA:apo-[acyl-carrier-protein] pantetheinephosphotransferase (EC 2.7.8.-, 2.7.8.7), encoded by CCA_RS02360.
- NADPH + H+ + ALCTT -> NADP + 2,3-Dihydroxy-isovalerate in the cytosol. 2,3-Dihydroxy-3-methylbutanoate:NADP+ oxidoreductase (isomerizing) (EC 1.1.1.86), no gene assigned.
- 2,3-Dihydroxy-isovalerate -> H2O + 3-Methyl-2-oxobutanoate in the cytosol. 2,3-Dihydroxy-3-methylbutanoate hydro-lyase (EC 4.2.1.9), no gene assigned.
- H2O + 3-Methyl-2-oxobutanoate + 5-10-Methylenetetrahydrofolate -> Tetrahydrofolate + 2-Dehydropantoate in the cytosol. 5,10-Methylenetetrahydrofolate:3-methyl-2-oxobutanoate hydroxymethyltransferase (EC 2.1.2.11), no gene assigned.
- NADPH + H+ + 2-Dehydropantoate -> NADP + Pantoate in the cytosol. (R)-Pantoate:NADP+ 2-oxidoreductase (EC 1.1.1.169), no gene assigned.
- beta-Alanine + Pantoate -> H2O + PAN in the cytosol. Pantothenate amidohydrolase (EC 3.5.1.22), no gene assigned.
- ATP + PAN -> ADP + H+ + 4-phosphopantothenate in the cytosol. ATP:pantothenate 4'-phosphotransferase (EC 2.7.1.33), no gene assigned.
- ATP + L-Cysteine + 4-phosphopantothenate -> PPi + AMP + 2 H+ + (R)-4'-Phosphopantothenoyl-L-cysteine in the cytosol. (R)-4'-Phosphopantothenate:L-cysteine ligase (EC 6.3.2.5, 6.3.2.51), no gene assigned.
- H+ + (R)-4'-Phosphopantothenoyl-L-cysteine -> CO2 + Phosphopantetheine in the cytosol. N-[(R)-4'-Phosphopantothenoyl]-L-cysteine carboxy-lyase (EC 4.1.1.36), no gene assigned.
- AMP + 2 H+ + Phosphopantetheine -> H2O + Dephospho-CoA in the cytosol. Dephospho-CoA nucleotidohydrolase (EC 3.6.1.9), no gene assigned.
- ATP + Dephospho-CoA -> ADP + CoA + H+ in the cytosol. ATP:dephospho-CoA 3'-phosphotransferase (EC 2.7.1.24), encoded by CCA_RS00685.